Model Exported from COBRA Toolbox (gksuraishkumar/SPUM): Fatty acid and Lipid (part 3 of 7)
Organism: an organism or community that the file does not name
1139 reactions and 797 genes.

- 2 Phosphatidylglycerol dioctadecanoyl ⇌ Sulfite + Stearoylcardiolipin (B. subtilis) in the cytoplasm. stearoyl-cardiolipin synthase (EC 2.7.8.0), encoded by COBRAProtein506 [BMD_5173] or COBRAProtein505 [BMD_1477] or COBRAProtein504 [BMD_0720] or COBRAProtein503 [BMD_0484].
- Mercaptopyruvate + Sulfite → Pyruvate + Thiosulfate in the cytoplasm. thiosulfate/3-mercaptopyruvate sulfurtransferase (EC 2.8.1.2), encoded by COBRAProtein68 [BMD_1928].
- Pyruvate + L-Glutamine → L-Alanine + 2-Oxoglutaramate in the cytoplasm. glutamine---pyruvate transaminase (EC 2.6.1.15), no gene assigned.
- H2O + Ala-Gln ⇌ L-Alanine + L-Glutamine in the cytoplasm. aminopeptidase (EC 3.4.11.18), encoded by COBRAProtein218 [BMD_4809] or COBRAProtein215 [BMD_0156] or COBRAProtein216 [BMD_0304] or COBRAProtein217 [BMD_1590].
- H2O + Ala-His ⇌ L-Alanine + L-Histidine in the cytoplasm. aminopeptidase (EC 3.4.11.18), encoded by COBRAProtein219 [BMD_4947] or COBRAProtein218 [BMD_4809] or COBRAProtein215 [BMD_0156] or COBRAProtein216 [BMD_0304] or COBRAProtein217 [BMD_1590].
- H2O + ala-L-asp-L ⇌ L-Alanine + L-Aspartate in the cytoplasm. aminopeptidase (EC 3.4.11.18), encoded by COBRAProtein219 [BMD_4947] or COBRAProtein218 [BMD_4809] or COBRAProtein215 [BMD_0156] or COBRAProtein216 [BMD_0304] or COBRAProtein217 [BMD_1590].
- H2O + ala-L-Thr-L ⇌ L-Alanine + L-Threonine in the cytoplasm. aminopeptidase (EC 3.4.11.18), encoded by COBRAProtein219 [BMD_4947] or COBRAProtein218 [BMD_4809] or COBRAProtein215 [BMD_0156] or COBRAProtein216 [BMD_0304] or COBRAProtein217 [BMD_1590]. PMID 5001194, 20004515.
- H2O + L-alanylglycine ⇌ L-Alanine + Glycine in the cytoplasm. aminopeptidase (EC 3.4.11.18), encoded by COBRAProtein219 [BMD_4947] or COBRAProtein218 [BMD_4809] or COBRAProtein215 [BMD_0156] or COBRAProtein216 [BMD_0304] or COBRAProtein217 [BMD_1590].
- L-Alanine + ATP + UDP-N-acetylmuramate → H+ + ADP + Orthophosphate + UDP-N-acetylmuramoyl-L-alanine in the cytoplasm. UDP-N-acetylmuramate-alanine ligase (EC 6.3.2.8), encoded by COBRAProtein458 [BMD_4810].
- ATP + D-Glutamate + UDP-N-acetylmuramoyl-L-alanine → H+ + ADP + Orthophosphate + UDP-N-acetylmuramoyl-L-alanyl-D-glutamate in the cytoplasm. UDP-N-acetylmuramoylalanine-D-glutamate ligase (EC 6.3.2.9), encoded by COBRAProtein459 [BMD_4265].
- ATP + meso-2,6-Diaminoheptanedioate + UDP-N-acetylmuramoyl-L-alanyl-D-glutamate → H+ + ADP + Orthophosphate + UDP-N-acetylmuramoyl-L-alanyl-D-gamma-glutamyl-meso-2,6-diaminopimelate in the cytoplasm. UDP-N-acetylmuramoylalanyl-D-glutamate-2,6-diaminopimelate ligase (EC 6.3.2.13), encoded by COBRAProtein460 [BMD_4267].
- L-Alanine + Pimeloyl-[acyl-carrierprotein] → CO2 + Acyl-carrierprotein + 8-Amino-7-oxononanoate in the cytoplasm. 8-amino-7-oxononanoate synthase (EC 2.3.1.47), encoded by COBRAProtein579 [BMD_3693].
- Acetyl-CoA + 8-Amino-7-oxononanoate ⇌ CoA + 3-Oxodecanoyl-CoA in the cytoplasm. myristoyl-CoA:acetylCoA C-myristoyltransferase|acetyl-CoA C-acyltransferase (tetradecanoyl-CoA)|3-ketoacyl-CoA thiolase|acetul-CoA acyltransferase (tetradecanoyl-CoA), peroxisomal|myristoyl-CoA:acetylCoA C-myristoyltransferase|acetyl-CoA C-acyltransferase (tetradecanoyl-CoA) (r)|3oxoacyl-coa thiolase (c16:0) (EC 2.3.1.16), encoded by COBRAProtein112 [BMD_4991].
- NAD+ + (S)-Hydroxydecanoyl-CoA ⇌ NADH + H+ + 3-Oxodecanoyl-CoA in the cytoplasm. 3-hydroxyacyl-CoA dehydrogenase (EC 1.1.1.35), encoded by COBRAProtein111 [BMD_4992].
- CoA + 3-Oxodecanoyl-CoA ⇌ Acetyl-CoA + Octanoyl-CoA in the cytoplasm. acetyl-CoA acyltransferase (fadA) (EC 2.3.1.16), encoded by COBRAProtein112 [BMD_4991].
- 4 H+ + CoA + 3-Oxopalmitoyl-CoA ⇌ Acetyl-CoA + tetradecanoyl-CoA(C14:0CoA) in the cytoplasm. acetyl-CoA acyltransferase (fadA) (EC 2.3.1.16), encoded by COBRAProtein112 [BMD_4991].
- CoA + 3-Oxotetradecanoyl-CoA ⇌ Acetyl-CoA + Lauroyl-CoA in the cytoplasm. acetyl-CoA acyltransferase (fadA) (EC 2.3.1.16), encoded by COBRAProtein112 [BMD_4991]. PMID 4960894, 13513599.
- CoA + 3-Oxododecanoyl-CoA ⇌ Acetyl-CoA + Decanoyl-CoA in the cytoplasm. acetyl-CoA acyltransferase (fadA) (EC 2.3.1.16), encoded by COBRAProtein112 [BMD_4991].
- CoA + 3-Oxooctanoyl-CoA ⇌ Acetyl-CoA + Hexanoyl-CoA in the cytoplasm. acetyl-CoA acyltransferase (fadA) (EC 2.3.1.16), encoded by COBRAProtein112 [BMD_4991].
- Acetyl-CoA + Succinyl-CoA ⇌ CoA + 3-oxoadipyl-CoA in the cytoplasm. acetyl-CoA acyltransferase (fadA) (EC 2.3.1.16), encoded by COBRAProtein112 [BMD_4991].
- NADP+ + CoA + 3-Oxopropanoate ⇌ CO2 + NADPH + Acetyl-CoA in the cytoplasm. malonate-semialdehyde dehydrogenase (acetylating) (EC 1.2.1.18), encoded by COBRAProtein115 [BMD_4404] or COBRAProtein113 [BMD_0493] or COBRAProtein114 [BMD_1655].
- Acetyl-CoA + L-Homoserine → CoA + O-Acetyl-L-homoserine in the cytoplasm. homoserine O-acetyltransferase (EC 2.3.1.31), encoded by COBRAProtein69 [BMD_1937].
- L-Cysteine + O-Acetyl-L-homoserine → H+ + Cystathionine + Acetate in the cytoplasm. cystathionine gamma-synthase (metB) (EC 2.5.1.48), encoded by COBRAProtein71 [BMD_1878] or COBRAProtein70 [BMD_1396].
- H+_e [extracellular] + Acetate [extracellular] ⇌ H+ [cytoplasm] + Acetate [cytoplasm]. acetate transport in/out via proton symport, encoded by COBRAProtein858 [BMD_0908].
- L-Serine + L-Homocysteine ⇌ H2O + Cystathionine in the cytoplasm. L-serine hydro-lyase (adding homocysteine) (EC 4.2.1.22), no gene assigned.
- H2O + Cystathionine → Pyruvate + Ammonia + L-Homocysteine in the cytoplasm. cystathionine beta-lyase (metC) (EC 4.4.1.8), encoded by COBRAProtein65 [BMD_4937] or COBRAProtein64 [BMD_1397]. PMID 3118900, 3122782, 8425537, 13620658.
- L-Homocysteine + S-Adenosyl-L-methionine → H+ + L-Methionine + S-Adenosyl-L-homocysteine in the cytoplasm. homocysteine S-methyltransferase (EC 2.1.1.10), encoded by COBRAProtein73 [BMD_1274] or COBRAProtein72 [BMD_0849].
- H2O + ATP + L-Methionine → Diphosphate + Orthophosphate + S-Adenosyl-L-methionine in the cytoplasm. S-adenosylmethionine synthetase (EC 2.5.1.6), encoded by COBRAProtein75 [BMD_4847].
- S-Adenosyl-L-methionine + Cytosine ⇌ H+ + S-Adenosyl-L-homocysteine + 5-Methylcytosine in the cytoplasm. S-Adenosyl-L-methionine:DNA (cytosine-5-)-methyltransferase (EC 2.1.1.0), encoded by COBRAProtein76 [BMD_4583].
- H2O + H+ + 5-Methylcytosine ⇌ Ammonia + Thymine in the cytoplasm. cytosine deaminase (EC 3.5.4.1), encoded by COBRAProtein710 [BMD_0986].
- 2-Deoxy-D-ribose1-phosphate + Thymine ⇌ Orthophosphate + Thymidine in the cytoplasm. thymidine phosphorylase (EC 2.4.2.4), no gene assigned.
- ATP + Thymidine → H+ + ADP + dTMP in the cytoplasm. thymidine kinase (EC 2.7.1.21), encoded by COBRAProtein716 [BMD_5156].
- 5,10-Methylenetetrahydrofolate + dUMP ⇌ Dihydrofolate + dTMP in the cytoplasm. thymidylate synthase (EC 2.1.1.45), encoded by COBRAProtein597 [BMD_4045].
- ATP + dTMP ⇌ ADP + dTDP in the cytoplasm. dTMP kinase (EC 2.7.4.9), encoded by COBRAProtein717 [BMD_0046].
- ATP + dTDP → ADP + dTTP in the cytoplasm. nucleoside-diphosphate kinase (EC 2.7.4.6), encoded by COBRAProtein677 [BMD_4314].
- Cytidine + dTTP → H+ + CMP + dTDP in the cytoplasm. uridine kinase (EC 2.7.1.48), encoded by COBRAProtein705 [BMD_4589].
- Uridine + dTTP → H+ + UDP-N-acetylmuramoyl-L-alanyl-D-glutamyl-meso-2,6-diaminopimeloyl-D-alanyl-D-alanine + dTDP in the cytoplasm. uridine kinase (EC 2.7.1.48), encoded by COBRAProtein705 [BMD_4589].
- ATP + UDP-N-acetylmuramoyl-L-alanyl-D-glutamyl-meso-2,6-diaminopimeloyl-D-alanyl-D-alanine ⇌ ADP + UDP in the cytoplasm. cytidylate kinase/uridylate kinase (EC 2.7.4.22), encoded by COBRAProtein708 [BMD_4150].
- H+_e [extracellular] + UDP-N-acetylmuramoyl-L-alanyl-D-glutamyl-meso-2,6-diaminopimeloyl-D-alanyl-D-alanine [extracellular] ⇌ H+ [cytoplasm] + UDP-N-acetylmuramoyl-L-alanyl-D-glutamyl-meso-2,6-diaminopimeloyl-D-alanyl-D-alanine [cytoplasm]. UMP transport in via proton symport, encoded by COBRAProtein987 [BMD_3552] or COBRAProtein986 [BMD_2812].
- H2O + 30 UDP-glucose + 30 UDP-N-acetyl-D-galactosamine ⇌ 30 UDP + 30 UDP-N-acetylmuramoyl-L-alanyl-D-glutamyl-meso-2,6-diaminopimeloyl-D-alanyl-D-alanine + tcam in the cytoplasm. TECA4S|minor teichoic acid synthesis (n=30), no gene assigned.
- 0.016 glycerol teichoic acid (n=45), linked, unsubstituted + 0.00808 glycerol teichoic acid (n=45), linked, glucose substituted + 0.0112 glycerol teichoic acid (n=45), linked, D-ala substituted + 0.0145 tcam + 0.453 Peptidoglycan polymer (n subunits) ⇌ 0.48828 Peptidoglycan polymer (n-1 subunits) + Cell wall of B. subtilis in the cytoplasm. Cell wall biosynthesis, no gene assigned.
- Prenol-45n teichoic acid + Peptidoglycan polymer (n-1 subunits) ⇌ all-trans-Undecaprenylphosphate + glycerol teichoic acid (n=45), linked, unsubstituted in the cytoplasm. Teichoic acid (unsubstituted) export (EC 7.5.2.4), no gene assigned.
- Prenol-45n teichoic acid-glucose substituted + Peptidoglycan polymer (n-1 subunits) ⇌ all-trans-Undecaprenylphosphate + glycerol teichoic acid (n=45), linked, glucose substituted in the cytoplasm. Teichoic acid (glucose substituted) export (EC 3.6.3.40), no gene assigned.
- H2O + dTMP → Orthophosphate + Thymidine in the cytoplasm. thymidylate 5'-phosphohydrolase (EC 3.1.3.5), encoded by COBRAProtein548 [BMD_2688].
- H+_e [extracellular] + Thymidine_e [extracellular] ⇌ H+ [cytoplasm] + Thymidine [cytoplasm]. Thymidine ion-coupled transport, encoded by COBRAProtein987 [BMD_3552] or COBRAProtein986 [BMD_2812] or COBRAProtein985 [BMD_0826].
- H+_e [extracellular] + Thymine [extracellular] ⇌ H+ [cytoplasm] + Thymine [cytoplasm]. thymine transport, encoded by COBRAProtein976 [BMD_0755] or COBRAProtein889 [BMD_2216] or COBRAProtein890 [BMD_3361].
- H2O + S-Adenosyl-L-homocysteine → S-Ribosyl-L-homocysteine + Adenine in the cytoplasm. S-adenosylhomocysteine/5'-methylthioadenosine nucleosidase (mtnN) (EC 3.2.2.9), encoded by COBRAProtein78 [BMD_4582] or COBRAProtein77 [BMD_1621].
- Orthophosphate + Adenosine ⇌ Adenine + D-Ribose1-phosphate in the cytoplasm. purine-nucleoside phosphorylase (EC 2.4.2.1), encoded by COBRAProtein550 [BMD_4381] or COBRAProtein549 [BMD_4010].
- Adenine + 5-Phospho-alpha-D-ribose1-diphosphate ⇌ AMP + Diphosphate in the cytoplasm. hypoxanthine phosphoribosyltransferase/xanthine phosphoribosyltransferase (EC 2.4.2.7), encoded by COBRAProtein668 [BMD_4618].
- Orthophosphate + Deoxyadenosine ⇌ Adenine + 2-Deoxy-D-ribose1-phosphate in the cytoplasm. purine-nucleoside phosphorylase (EC 2.4.2.1), encoded by COBRAProtein550 [BMD_4381] or COBRAProtein549 [BMD_4010].
- 2-Deoxy-D-ribose5-phosphate ⇌ 2-Deoxy-D-ribose1-phosphate in the cytoplasm. phosphopentomutase (deoB) (EC 5.4.2.7), encoded by COBRAProtein305 [BMD_4382]. PMID 17086410, 13664899.
- Orthophosphate + Deoxyinosine ⇌ 2-Deoxy-D-ribose1-phosphate + Hypoxanthine in the cytoplasm. purine-nucleoside phosphorylase (EC 2.4.2.1), encoded by COBRAProtein550 [BMD_4381] or COBRAProtein549 [BMD_4010].
- Orthophosphate + Deoxyguanosine ⇌ 2-Deoxy-D-ribose1-phosphate + Guanine in the cytoplasm. purine-nucleoside phosphorylase (EC 2.4.2.1), encoded by COBRAProtein550 [BMD_4381] or COBRAProtein549 [BMD_4010].
- Orthophosphate + Deoxyuridine ⇌ 2-Deoxy-D-ribose1-phosphate + Uracil in the cytoplasm. purine-nucleoside phosphorylase (EC 2.4.2.1), encoded by COBRAProtein550 [BMD_4381] or COBRAProtein549 [BMD_4010].
- H+_e [extracellular] + Uracil_e [extracellular] ⇌ H+ [cytoplasm] + Uracil [cytoplasm]. Uracil ion-coupled transport, encoded by COBRAProtein976 [BMD_0755] or COBRAProtein889 [BMD_2216] or COBRAProtein890 [BMD_3361] or COBRAProtein975 [BMD_0266] or COBRAProtein977 [BMD_0949] or COBRAProtein978 [BMD_1193] or COBRAProtein979 [BMD_1268] or COBRAProtein982 [BMD_1870] or COBRAProtein980 [BMD_1433] or COBRAProtein981 [BMD_1454] or COBRAProtein983 [BMD_2505] or COBRAProtein984 [BMD_4244].
- 5-Phospho-alpha-D-ribose1-diphosphate + Guanine ⇌ Diphosphate + GMP in the cytoplasm. adenine phosphoribosyltransferase/hypoxanthine phosphoribosyltransferase/xanthine phosphoribosyltransferase (EC 2.4.2.7, 2.4.2.8, 2.4.2.22), no gene assigned.
- ATP + GMP ⇌ ADP + GDP in the cytoplasm. guanylate kinase (EC 2.7.4.8), encoded by COBRAProtein679 [BMD_4231].
- D-Ribose1-phosphate + Guanine ⇌ Orthophosphate + Guanosine in the cytoplasm. purine-nucleoside phosphorylase (EC 2.4.2.1), encoded by COBRAProtein550 [BMD_4381] or COBRAProtein549 [BMD_4010].
- Guanosine [extracellular] ⇌ Guanosine [cytoplasm]. transport guanosine, encoded by COBRAProtein987 [BMD_3552] or COBRAProtein986 [BMD_2812] or COBRAProtein985 [BMD_0826].
- H+_e [extracellular] + Guanine [extracellular] ⇌ H+ [cytoplasm] + Guanine [cytoplasm]. guanine transport in via proton symport, encoded by COBRAProtein987 [BMD_3552] or COBRAProtein986 [BMD_2812] or COBRAProtein985 [BMD_0826].
- 5-Phospho-alpha-D-ribose1-diphosphate + Hypoxanthine ⇌ Diphosphate + IMP in the cytoplasm. hypoxanthine phosphoribosyltransferase (EC 2.4.2.8), encoded by COBRAProtein672 [BMD_0088].
- 1-(5-Phosphoribosyl)-5-formamido-4-imidazolecarboxamide ⇌ H2O + IMP in the cytoplasm. phosphoribosylaminoimidazolecarboxamide formyltransferase / IMP cyclohydrolase (EC 3.5.4.10), encoded by COBRAProtein669 [BMD_0281].
- NAD+ + H2O + IMP → NADH + H+ + Xanthosine5-phosphate in the cytoplasm. IMP dehydrogenase (guaB) (EC 1.1.1.205), encoded by COBRAProtein670 [BMD_0013].
- Ammonia + ATP + Xanthosine5-phosphate → 2 H+ + AMP + Diphosphate + GMP in the cytoplasm. xanthosine-5'-phosphate:ammonia ligase (AMP-forming) (EC 6.3.5.2), encoded by COBRAProtein671 [BMD_0265].
- H2O + ATP + L-Glutamine + Xanthosine5-phosphate → 2 H+ + AMP + Diphosphate + L-Glutamate + GMP in the cytoplasm. Xanthosine-5'-phosphate:L-glutamine amido-ligase (AMP-forming) (EC 6.3.5.2), encoded by COBRAProtein671 [BMD_0265].
- H2O + gly-glu-L ⇌ L-Glutamate + Glycine in the cytoplasm. aminopeptidase (EC 3.4.11.18), encoded by COBRAProtein218 [BMD_4809] or COBRAProtein215 [BMD_0156] or COBRAProtein216 [BMD_0304] or COBRAProtein217 [BMD_1590].
- L-Glutamate ⇌ D-Glutamate in the cytoplasm. glutamate racemase (EC 5.1.1.3), encoded by COBRAProtein457 [BMD_4692].
- ATP + L-Glutamate + tRNA(Glu) → AMP + Diphosphate + L-Glutamyl-tRNA(Glu) in the cytoplasm. nondiscriminating glutamyl-tRNA synthetase (EC 6.1.1.24), encoded by COBRAProtein601 [BMD_0111].
- H+ + NADPH + L-Glutamyl-tRNA(Glu) → NADP+ + tRNA(Glu) + (S)-4-Amino-5-oxopentanoate in the cytoplasm. glutamyl-tRNA reductase (EC 1.2.1.70), encoded by COBRAProtein602 [BMD_4672].
- (S)-4-Amino-5-oxopentanoate → 5-Aminolevulinate in the cytoplasm. glutamate-1-semialdehyde 2,1-aminomutase (EC 5.4.3.8), encoded by COBRAProtein604 [BMD_4667] or COBRAProtein603 [BMD_0411].
- 2 5-Aminolevulinate → 2 H2O + H+ + Porphobilinogen in the cytoplasm. 5-Aminolevulinate hydro-lyase(adding 5-aminolevulinate|porphobilinogen synthase (EC 4.2.1.24), encoded by COBRAProtein605 [BMD_4668].
- H2O + 4 Porphobilinogen → 4 Ammonia + Hydroxymethylbilane in the cytoplasm. hydroxymethylbilane synthase (EC 2.5.1.61), encoded by COBRAProtein606 [BMD_4670].
- Hydroxymethylbilane → H2O + UroporphyrinogenIII in the cytoplasm. uroporphyrinogen-III synthase (EC 4.2.1.75), encoded by COBRAProtein609 [BMD_4669] or COBRAProtein608 [BMD_2461].
- 4 H+ + UroporphyrinogenIII → 4 CO2 + CoproporphyrinogenIII in the cytoplasm. uroporphyrinogen decarboxylase (EC 4.1.1.37), encoded by COBRAProtein607 [BMD_0601].
- 3 O2 + CoproporphyrinogenIII → 3 H2O2 + CoproporphyrinIII in the cytoplasm. coproporphyrinogen III oxidase (coproporphyrin-forming) (EC 1.3.3.15), encoded by COBRAProtein611 [BMD_0603] or COBRAProtein1055 [BMD_3691].
- Fe2+ + CoproporphyrinIII → 2 H+ + Fe-coproporphyrinIII in the cytoplasm. coproporphyrin ferrochelatase (EC 4.99.1.9), encoded by COBRAProtein615 [BMD_0602].
- 2 H2O + ATP + 5-Oxoproline ⇌ L-Glutamate + ADP + Orthophosphate in the cytoplasm. 5-oxo-L-proline amidohydrolase (ATP-hydrolysing) (EC 3.5.2.9), encoded by COBRAProtein1112 [BMD_2469].
- H2O + O2 + Glycine → Ammonia + H2O2 + Glyoxylate in the cytoplasm. glycine oxidase (EC 1.4.3.19), encoded by COBRAProtein206 [BMD_0552].
- NADH + H+ + Glyoxylate ⇌ NAD+ + Glycolate in the cytoplasm. glyoxylate reductase (EC 1.1.1.26), encoded by COBRAProtein417 [BMD_4963].
- O2 + Glycolate → H2O2 + Glyoxylate in the cytoplasm. glycolate oxidase (glcD) (EC 1.1.3.15), encoded by COBRAProtein380 [BMD_2893] or COBRAProtein378 [BMD_2891] or (COBRAProtein376 [BMD_2634] and COBRAProtein377 [BMD_2635]) or COBRAProtein379 [BMD_2892].
- H+ + 2 Glyoxylate → CO2 + 2-Hydroxy-3-oxopropanoate in the cytoplasm. glyoxalate carboligase (EC 4.1.1.47), no gene assigned.
- NAD+ + D-Glycerate ⇌ NADH + H+ + 2-Hydroxy-3-oxopropanoate in the cytoplasm. 2-hydroxy-3-oxopropionate reductase (EC 1.1.1.60), encoded by COBRAProtein407 [BMD_1134].
- H2O + gly-asn-L ⇌ L-Asparagine + Glycine in the cytoplasm. aminopeptidase (EC 3.4.11.18), encoded by COBRAProtein219 [BMD_4947] or COBRAProtein218 [BMD_4809] or COBRAProtein215 [BMD_0156] or COBRAProtein216 [BMD_0304] or COBRAProtein217 [BMD_1590].
- H2O + L-Asparagine → Ammonia + L-Aspartate in the cytoplasm. L-asparaginase (ansA, ansB) (EC 3.5.1.1), encoded by COBRAProtein9 [BMD_4338] or COBRAProtein8 [BMD_3733] or COBRAProtein7 [BMD_3100].
- L-Aspartate → Ammonia + Fumarate in the cytoplasm. aspartate ammonia-lyase (aspA) (EC 4.3.1.1), encoded by COBRAProtein3 [BMD_1778] or COBRAProtein4 [BMD_3099].
- Fumarate + (S)-Dihydroorotate ⇌ Succinate + Orotate in the cytoplasm. dihydroorotate oxidase (EC 1.3.1.14), encoded by COBRAProtein701 [BMD_4238] and COBRAProtein702 [BMD_4239].
- 5-Phospho-alpha-D-ribose1-diphosphate + Orotate ⇌ Diphosphate + Orotidine5-phosphate in the cytoplasm. orotate phosphoribosyltransferase (EC 2.4.2.10), encoded by COBRAProtein703 [BMD_4236].
- H+ + Orotidine5-phosphate → CO2 + UDP-N-acetylmuramoyl-L-alanyl-D-glutamyl-meso-2,6-diaminopimeloyl-D-alanyl-D-alanine in the cytoplasm. orotidine-5'-phosphate decarboxylase (EC 4.1.1.23), encoded by COBRAProtein704 [BMD_4237].
- ATP + Succinate + CoA ⇌ ADP + Orthophosphate + Succinyl-CoA in the cytoplasm. succinyl-CoA synthetase (EC 6.2.1.5), encoded by COBRAProtein277 [BMD_4192] and COBRAProtein276 [BMD_4191]. PMID 25885, 2450541, 9741972, 15927046.
- L-Homoserine + Succinyl-CoA → CoA + O-Succinyl-L-homoserine in the cytoplasm. homoserine O-succinyltransferase (EC 2.3.1.46), encoded by COBRAProtein69 [BMD_1937].
- L-Cysteine + O-Succinyl-L-homoserine → H+ + Succinate + Cystathionine in the cytoplasm. cystathionine gamma-synthase (metB) (EC 2.5.1.48), encoded by COBRAProtein71 [BMD_1878] or COBRAProtein70 [BMD_1396].
- H2O + Cystathionine → Ammonia + 2-Oxobutanoate + L-Cysteine in the cytoplasm. L-cystathionine lysteine-lyase (EC 4.4.1.1), encoded by COBRAProtein214 [BMD_4580].
- H2O + L-Cysteine → Pyruvate + Ammonia + Hydrogensulfide in the cytoplasm. cystathionine beta-lyase (metC) (EC 4.4.1.8), encoded by COBRAProtein65 [BMD_4937] or COBRAProtein64 [BMD_1397].
- Hydrogensulfide + O-Succinyl-L-homoserine → H+ + Succinate + L-Homocysteine in the cytoplasm. cystathionine gamma-synthase (metB) (EC 2.5.1.48), encoded by COBRAProtein71 [BMD_1878] or COBRAProtein70 [BMD_1396].
- L-Homocysteine + 5-Methyltetrahydrofolate → Tetrahydrofolate + L-Methionine in the cytoplasm. 5-methyltetrahydrofolate-homocysteine methyltransferase (EC 2.1.1.13), encoded by COBRAProtein230 [BMD_1273].
- H2O + L-Methionine → Ammonia + 2-Oxobutanoate + Methanethiol in the cytoplasm. L-methionine methanethiol-lyase (deaminating;2-oxobutanoate-forming) (EC 4.4.1.11), encoded by COBRAProtein92 [BMD_1512].
- H2O + selenomethionine ⇌ Ammonia + 2-Oxobutanoate + Methylselenol in the cytoplasm. methionine-gamma-lyase (EC 4.4.1.11), encoded by COBRAProtein92 [BMD_1512].
- Ammonia + 2-Oxobutanoate + Hydrogensulfide → H2O + L-Homocysteine in the cytoplasm. homocysteine gamma-lyase (EC 4.4.1.2), encoded by COBRAProtein214 [BMD_4580].
- H2O + L-Methionine + thioredoxindisulfide ⇌ thioredoxindithiol + L-methionineS-oxide in the cytoplasm. L-methionine R-oxide reductase (trdrd) (EC 1.8.4.14), encoded by COBRAProtein208 [BMD_4794].
- Thiosulfate + thioredoxindithiol + O-Acetyl-L-homoserine → H+ + L-Homocysteine + Acetate + Sulfite + thioredoxindisulfide in the cytoplasm. cystathionine gamma-synthase (metB) (EC 2.5.1.48, 2.5.1.49), encoded by COBRAProtein71 [BMD_1878] or COBRAProtein70 [BMD_1396] or COBRAProtein223 [BMD_0817].
- 4 H+ + 3 NADPH + Sulfite → 3 H2O + 3 NADP+ + Hydrogensulfide in the cytoplasm. sulfite reductase (NADPH) (EC 1.8.1.2), encoded by COBRAProtein456 [BMD_3122] and COBRAProtein455 [BMD_3121].
- 2 Phosphatidylglycerol dihexadecanoyl ⇌ Sulfite + Palmitoylcardiolipin (B. subtilis) in the cytoplasm. palmitoyl-cardiolipin synthase (EC 2.7.8.0), encoded by COBRAProtein506 [BMD_5173] or COBRAProtein505 [BMD_1477] or COBRAProtein504 [BMD_0720] or COBRAProtein503 [BMD_0484].
- 2 Phosphatidylglycerol ditetradecanoyl ⇌ Sulfite + Myristoylcardiolipin (B. subtilis) in the cytoplasm. myristoyl-cardiolipin synthase (EC 2.7.8.0), encoded by COBRAProtein506 [BMD_5173] or COBRAProtein505 [BMD_1477] or COBRAProtein504 [BMD_0720] or COBRAProtein503 [BMD_0484].
- 2 Diisoheptadecanoylphosphatidylglycerol ⇌ Sulfite + Isoheptadecanoylcardiolipin (B. subtilis) in the cytoplasm. isoheptadecanoyl-cardiolipin synthase (EC 2.7.8.0), encoded by COBRAProtein506 [BMD_5173] or COBRAProtein505 [BMD_1477] or COBRAProtein504 [BMD_0720] or COBRAProtein503 [BMD_0484].
- 2 Dianteisoheptadecanoylphosphatidylglycerol ⇌ Sulfite + Anteisoheptadecanoylcardiolipin (B. subtilis) in the cytoplasm. anteisoheptadecanoyl-cardiolipin synthase (EC 2.7.8.0), encoded by COBRAProtein506 [BMD_5173] or COBRAProtein505 [BMD_1477] or COBRAProtein504 [BMD_0720] or COBRAProtein503 [BMD_0484].
- 2 Diisopentadecanoylphosphatidylglycerol ⇌ Sulfite + Isopentadecanoylcardiolipin (B. subtilis) in the cytoplasm. anteisopentadecanoyl-cardiolipin synthase (EC 2.7.8.0), encoded by COBRAProtein506 [BMD_5173] or COBRAProtein505 [BMD_1477] or COBRAProtein504 [BMD_0720] or COBRAProtein503 [BMD_0484].
- 2 Dianteisopentadecanoylphosphatidylglycerol ⇌ Sulfite + Anteisopentadecanoylcardiolipin (B. subtilis) in the cytoplasm. isohexadecanoyl-cardiolipin synthase (EC 2.7.8.0), encoded by COBRAProtein506 [BMD_5173] or COBRAProtein505 [BMD_1477] or COBRAProtein504 [BMD_0720] or COBRAProtein503 [BMD_0484].
- 2 Diisohexadecanoylphosphatidylglycerol ⇌ Sulfite + Isohexadecanoylcardiolipin (B. subtilis) in the cytoplasm. diacylglycerol kinase (n-C14:0) (EC 2.7.1.107), encoded by COBRAProtein501 [BMD_0295].
- 2 Diisohexadecanoylphosphatidylglycerol ⇌ Glycerol + Isohexadecanoylcardiolipin (B. subtilis) in the cytoplasm. isohexadecanoyl-cardiolipin synthase (EC 2.7.8.0), encoded by COBRAProtein506 [BMD_5173] or COBRAProtein505 [BMD_1477] or COBRAProtein504 [BMD_0720] or COBRAProtein503 [BMD_0484].
- H2O + 3-beta-D-Galactosyl-sn-glycerol ⇌ D-Galactose + Glycerol in the cytoplasm. alpha-galactosidase (EC 3.2.1.22), encoded by COBRAProtein333 [BMD_2737] or COBRAProtein332 [BMD_0459].
- H2O + Stachyose ⇌ D-Galactose + Raffinose in the cytoplasm. alpha-galactosidase (EC 3.2.1.22), encoded by COBRAProtein333 [BMD_2737] or COBRAProtein332 [BMD_0459].
- H2O + Melibiitol ⇌ D-Galactose + D-Sorbitol in the cytoplasm. alpha-galactosidase (EC 3.2.1.22), encoded by COBRAProtein333 [BMD_2737] or COBRAProtein332 [BMD_0459].
- H2O + Epimelibiose ⇌ D-Galactose + D-Mannose in the cytoplasm. alpha-galactosidase (EC 3.2.1.22), encoded by COBRAProtein333 [BMD_2737] or COBRAProtein332 [BMD_0459].
- H2O + alpha-D-galactosyl-(1->3)-1D-myo-inositol ⇌ D-Galactose + myo-Inositol in the cytoplasm. alpha-galactosidase (EC 3.2.1.22), encoded by COBRAProtein333 [BMD_2737] or COBRAProtein332 [BMD_0459]. PMID 17086410, 2450541, 9741972.
- D-Galactose ⇌ alpha-D-Galactose in the cytoplasm. aldose 1-epimerase (EC 5.1.3.3), encoded by COBRAProtein1077 [BMD_1850].
- ATP + alpha-D-Galactose ⇌ H+ + ADP + alpha-D-Galactose1-phosphate in the cytoplasm. galactokinase (EC 2.7.1.6), encoded by COBRAProtein329 [BMD_0689].
- UDP-glucose + alpha-D-Galactose1-phosphate ⇌ D-Glucose1-phosphate + UDP-D-galactose in the cytoplasm. glucokinase (EC 2.7.7.12), encoded by COBRAProtein330 [BMD_0690].
- D-Glucose6-phosphate ⇌ D-Glucose1-phosphate in the cytoplasm. alpha-D-Glucose 1-phosphate 1,6-phosphomutase (EC 5.4.2.2), encoded by COBRAProtein248 [BMD_1106] or COBRAProtein247 [BMD_0536].
- H+ + D-Glucose1-phosphate + UTP → Diphosphate + UDP-glucose in the cytoplasm. UTP-glucose-1-phosphate uridylyltransferase (galU) (EC 2.7.7.9), encoded by COBRAProtein316 [BMD_5117] or COBRAProtein315 [BMD_2073] or COBRAProtein314 [BMD_1126].
- UDP-glucose ⇌ UDP-D-galactose in the cytoplasm. UDP-glucose 4-epimerase (galE) (EC 5.1.3.2), encoded by COBRAProtein331 [BMD_1046].
- UDP-glucose + Diglucosyl-1,2 dipalmitoylglycerol ⇌ UDP + Triglucosyl-1,2 dipalmitoylglycerol in the cytoplasm. palmitoyl-UDP-glucosyltransferase (triglucosyl) (EC 2.4.1.315), encoded by COBRAProtein500 [BMD_1644].
- UDP-glucose + Diglucosyl-1,2 dimyristoylglycerol ⇌ UDP + Triglucosyl-1,2 dimyristoylglycerol in the cytoplasm. myristoyl-UDP-glucosyltransferase (triglucosyl) (EC 2.4.1.315), encoded by COBRAProtein500 [BMD_1644].
- UDP-glucose + Diglucosyl-1,2 distearoylglycerol ⇌ UDP + Triglucosyl-1,2 distearoylglycerol in the cytoplasm. stearoyl-UDP-glucosyltransferase (triglucosyl) (EC 2.4.1.315), encoded by COBRAProtein500 [BMD_1644].
- UDP-glucose + Diglucosyl-1,2 diisoheptadecanoylglycerol ⇌ UDP + Triglucosyl-1,2 diisoheptadecanoylglycerol in the cytoplasm. isoheptadecanoyl-UDP-glucosyltransferase (triglucosyl) (EC 2.4.1.315), encoded by COBRAProtein500 [BMD_1644].
- UDP-glucose + Diglucosyl-1,2 dianteisoheptadecanoylglycerol ⇌ UDP + Triglucosyl-1,2 dianteisoheptadecanoylglycerol in the cytoplasm. anteisoheptadecanoyl-UDP-glucosyltransferase (triglucosyl) (EC 2.4.1.315), encoded by COBRAProtein500 [BMD_1644].
- UDP-glucose + Diglucosyl-1,2 diisotetradecanoylglycerol ⇌ UDP + Triglucosyl-1,2 diisotetradecanoylglycerol in the cytoplasm. isotetradecanoyl-UDP-glucosyltransferase (triglucosyl) (EC 2.4.1.315), encoded by COBRAProtein500 [BMD_1644].
- UDP-glucose + Diglucosyl-1,2 diisopentadecanoylglycerol ⇌ UDP + Triglucosyl-1,2 diisopentadecanoylglycerol in the cytoplasm. isopentadecanoyl-UDP-glucosyltransferase (triglucosyl) (EC 2.4.1.315), encoded by COBRAProtein500 [BMD_1644].
- UDP-glucose + Diglucosyl-1,2 dianteisopentadecanoylglycerol ⇌ UDP + Triglucosyl-1,2 dianteisopentadecanoylglycerol in the cytoplasm. anteisopentadecanoyl-UDP-glucosyltransferase (triglucosyl) (EC 2.4.1.315), encoded by COBRAProtein500 [BMD_1644].
- UDP-glucose + Diglucosyl-1,2 diisohexadecanoylglycerol ⇌ UDP + Triglucosyl-1,2 diisohexadecanoylglycerol in the cytoplasm. isohexadecanoyl-UDP-glucosyltransferase (triglucosyl) (EC 2.4.1.315), encoded by COBRAProtein500 [BMD_1644].
- UDP-glucose + 1,2-Diacyl-sn-glycerol dihexadecanoyl ⇌ UDP + Monoglucosyl-1,2 dipalmitoylglycerol in the cytoplasm. palmitoyl-UDP-glucosyltransferase (monoglucosyl) (EC 2.4.1.315), encoded by COBRAProtein500 [BMD_1644].
- UDP-glucose + Monoglucosyl-1,2 dipalmitoylglycerol ⇌ Diglucosyl-1,2 dipalmitoylglycerol + UDP in the cytoplasm. palmitoyl-UDP-glucosyltransferase (diglucosyl), encoded by COBRAProtein1100 [BMD_1450].
- Diglucosyl-1,2 dipalmitoylglycerol + 24 CDP-glycerol ⇌ 24 CMP + Palmitoyllipoteichoic acid (n=24), linked, unsubstituted in the cytoplasm. palmitoyl-lipoteichoic acid synthesis (n=24), linked, unsubstituted (EC 2.7.8.33, 2.7.8.35), encoded by COBRAProtein1101 [BMD_5112].
- 24 UDP-glucose + Palmitoyllipoteichoic acid (n=24), linked, unsubstituted ⇌ 24 UDP + Palmitoyllipoteichoic acid (n=24), linked, glucose substituted in the cytoplasm. palmitoyl-lipoteichoic acid synthesis (n=24), linked, glucose substituted (EC 2.4.1.187), encoded by COBRAProtein1091 [BMD_5115].
- 24 UDP-N-acetyl-D-glucosamine + Palmitoyllipoteichoic acid (n=24), linked, unsubstituted ⇌ 24 UDP + Palmitoyllipoteichoic acid (n=24), linked, N-acetyl-D-glucosamine in the cytoplasm. palmitoyl-lipoteichoic acid synthesis (n=24), linked, N-acetylglucosamine substituted (EC 2.7.8.0), encoded by COBRAProtein1099 [BMD_5109].
- UDP-glucose + 1,2-Diacyl-sn-glycerol ditetradecanoyl ⇌ UDP + Monoglucosyl-1,2 dimyristoylglycerol in the cytoplasm. myristoyl-UDP-glucosyltransferase (monoglucosyl) (EC 2.4.1.315), encoded by COBRAProtein500 [BMD_1644].
- UDP-glucose + Monoglucosyl-1,2 dimyristoylglycerol ⇌ UDP + Diglucosyl-1,2 dimyristoylglycerol in the cytoplasm. myristoyl-UDP-glucosyltransferase (diglucosyl), encoded by COBRAProtein1100 [BMD_1450].
- Diglucosyl-1,2 dimyristoylglycerol + 24 CDP-glycerol ⇌ 24 CMP + Myristoyllipoteichoic acid (n=24), linked, unsubstituted in the cytoplasm. myristoyl-lipoteichoic acid synthesis (n=24), linked, unsubstituted (EC 2.7.8.33, 2.7.8.35), encoded by COBRAProtein1101 [BMD_5112].
- 24 UDP-glucose + Myristoyllipoteichoic acid (n=24), linked, unsubstituted ⇌ 24 UDP + Myristoyllipoteichoic acid (n=24), linked, glucose substituted in the cytoplasm. myristoyl-lipoteichoic acid synthesis (n=24), linked, glucose substituted (EC 2.4.1.187), encoded by COBRAProtein1091 [BMD_5115].
- 24 UDP-N-acetyl-D-glucosamine + Myristoyllipoteichoic acid (n=24), linked, unsubstituted ⇌ 24 UDP + Myristoyllipoteichoic acid (n=24), linked, N-acetyl-D-glucosamine in the cytoplasm. myristoyl-lipoteichoic acid synthesis (n=24), linked, N-acetylglucosamine substituted (EC 2.7.8.0), encoded by COBRAProtein1099 [BMD_5109].
- UDP-glucose + 1,2-Diacyl-sn-glycerol dioctadecanoyl ⇌ UDP + Monoglucosyl-1,2 distearoylglycerol in the cytoplasm. stearoyl-UDP-glucosyltransferase (monoglucosyl) (EC 2.4.1.315), encoded by COBRAProtein500 [BMD_1644].
- UDP-glucose + Monoglucosyl-1,2 distearoylglycerol ⇌ UDP + Diglucosyl-1,2 distearoylglycerol in the cytoplasm. stearoyl-UDP-glucosyltransferase (diglucosyl), encoded by COBRAProtein1100 [BMD_1450].
- Diglucosyl-1,2 distearoylglycerol + 24 CDP-glycerol ⇌ 24 CMP + Stearoyllipoteichoic acid (n=24), linked, unsubstituted in the cytoplasm. stearoyl-lipoteichoic acid synthesis (n=24), linked, unsubstituted (EC 2.7.8.33, 2.7.8.35), encoded by COBRAProtein1101 [BMD_5112].
- 24 UDP-glucose + Stearoyllipoteichoic acid (n=24), linked, unsubstituted ⇌ 24 UDP + Stearoyllipoteichoic acid (n=24), linked, glucose substituted in the cytoplasm. stearoyl-lipoteichoic acid synthesis (n=24), linked, glucose substituted (EC 2.4.1.187), encoded by COBRAProtein1091 [BMD_5115].
- 24 UDP-N-acetyl-D-glucosamine + Stearoyllipoteichoic acid (n=24), linked, unsubstituted ⇌ 24 UDP + Stearoyllipoteichoic acid (n=24), linked, N-acetyl-D-glucosamine in the cytoplasm. stearoyl-lipoteichoic acid synthesis (n=24), linked, N-acetylglucosamine substituted (EC 2.7.8.0), encoded by COBRAProtein1099 [BMD_5109].
- UDP-glucose + 1,2-Diisoheptadecanoyl-sn-glycerol ⇌ UDP + Monoglucosyl-1,2 diisoheptadecanoylglycerol in the cytoplasm. isoheptadecanoyl-UDP-glucosyltransferase (monoglucosyl) (EC 2.4.1.315), encoded by COBRAProtein500 [BMD_1644].
- UDP-glucose + Monoglucosyl-1,2 diisoheptadecanoylglycerol ⇌ UDP + Diglucosyl-1,2 diisoheptadecanoylglycerol in the cytoplasm. isoheptadecanoyl-UDP-glucosyltransferase (diglucosyl), encoded by COBRAProtein1100 [BMD_1450].
- Diglucosyl-1,2 diisoheptadecanoylglycerol + 24 CDP-glycerol ⇌ 24 CMP + Isoheptadecanoyllipoteichoic acid (n=24), linked, unsubstituted in the cytoplasm. isoheptadecanoyl-lipoteichoic acid synthesis (n=24), linked, unsubstituted (EC 2.7.8.33, 2.7.8.35), encoded by COBRAProtein1101 [BMD_5112].
- 24 UDP-glucose + Isoheptadecanoyllipoteichoic acid (n=24), linked, unsubstituted ⇌ 24 UDP + Isoheptadecanoyllipoteichoic acid (n=24), linked, glucose substituted in the cytoplasm. isoheptadecanoyl-lipoteichoic acid synthesis (n=24), linked, glucose substituted (EC 2.4.1.187), encoded by COBRAProtein1091 [BMD_5115].
- 24 UDP-N-acetyl-D-glucosamine + Isoheptadecanoyllipoteichoic acid (n=24), linked, unsubstituted ⇌ 24 UDP + Isoheptadecanoyllipoteichoic acid (n=24), linked, N-acetyl-D-glucosamine in the cytoplasm. isoheptadecanoyl-lipoteichoic acid synthesis (n=24), linked, N-acetylglucosamine substituted (EC 2.7.8.0), encoded by COBRAProtein1099 [BMD_5109].
- UDP-glucose + 1,2-Dianteisoheptadecanoyl-sn-glycerol ⇌ UDP + Monoglucosyl-1,2 dianteisoheptadecanoylglycerol in the cytoplasm. anteisoheptadecanoyl-UDP-glucosyltransferase (monoglucosyl) (EC 2.4.1.315), encoded by COBRAProtein500 [BMD_1644].
- UDP-glucose + Monoglucosyl-1,2 dianteisoheptadecanoylglycerol ⇌ UDP + Diglucosyl-1,2 dianteisoheptadecanoylglycerol in the cytoplasm. anteisoheptadecanoyl-UDP-glucosyltransferase (diglucosyl), encoded by COBRAProtein1100 [BMD_1450].
- Diglucosyl-1,2 dianteisoheptadecanoylglycerol + 24 CDP-glycerol ⇌ 24 CMP + Anteisoheptadecanoyllipoteichoic acid (n=24), linked, unsubstituted in the cytoplasm. anteisoheptadecanoyl-lipoteichoic acid synthesis (n=24), linked, unsubstituted (EC 2.7.8.33, 2.7.8.35), encoded by COBRAProtein1101 [BMD_5112].
- 24 UDP-glucose + Anteisoheptadecanoyllipoteichoic acid (n=24), linked, unsubstituted ⇌ 24 UDP + Anteisoheptadecanoyllipoteichoic acid (n=24), linked, glucose substituted in the cytoplasm. anteisoheptadecanoyl-lipoteichoic acid synthesis (n=24), linked, glucose substituted (EC 2.4.1.187), encoded by COBRAProtein1091 [BMD_5115].
- 24 UDP-N-acetyl-D-glucosamine + Anteisoheptadecanoyllipoteichoic acid (n=24), linked, unsubstituted ⇌ 24 UDP + Anteisoheptadecanoyllipoteichoic acid (n=24), linked, N-acetyl-D-glucosamine in the cytoplasm. anteisoheptadecanoyl-lipoteichoic acid synthesis (n=24), linked, N-acetylglucosamine substituted (EC 2.7.8.0), encoded by COBRAProtein1099 [BMD_5109].
- UDP-glucose + 1,2-Diisotetradecanoyl-sn-glycerol ⇌ UDP + Monoglucosyl-1,2 diisotetradecanoylglycerol in the cytoplasm. isotetradecanoyl-UDP-glucosyltransferase (monoglucosyl) (EC 2.4.1.315), encoded by COBRAProtein500 [BMD_1644].
- UDP-glucose + Monoglucosyl-1,2 diisotetradecanoylglycerol ⇌ UDP + Diglucosyl-1,2 diisotetradecanoylglycerol in the cytoplasm. isotetradecanoyl-UDP-glucosyltransferase (diglucosyl), encoded by COBRAProtein1100 [BMD_1450].
- Diglucosyl-1,2 diisotetradecanoylglycerol + 24 CDP-glycerol ⇌ 24 CMP + Isotetradecanoyllipoteichoic acid (n=24), linked, unsubstituted in the cytoplasm. isotetradecanoyl-lipoteichoic acid synthesis (n=24), linked, unsubstituted (EC 2.7.8.33, 2.7.8.35), encoded by COBRAProtein1101 [BMD_5112].
- 24 UDP-glucose + Isotetradecanoyllipoteichoic acid (n=24), linked, unsubstituted ⇌ 24 UDP + Isotetradecanoyllipoteichoic acid (n=24), linked, glucose substituted in the cytoplasm. isotetradecanoyl-lipoteichoic acid synthesis (n=24), linked, glucose substituted (EC 2.4.1.187), encoded by COBRAProtein1091 [BMD_5115].
- 24 UDP-N-acetyl-D-glucosamine + Isotetradecanoyllipoteichoic acid (n=24), linked, unsubstituted ⇌ 24 UDP + Isotetradecanoyllipoteichoic acid (n=24), linked, N-acetyl-D-glucosamine in the cytoplasm. isotetradecanoyl-lipoteichoic acid synthesis (n=24), linked, N-acetylglucosamine substituted (EC 2.7.8.0), encoded by COBRAProtein1099 [BMD_5109].
- UDP-glucose + 1,2-Diisopentadecanoyl-sn-glycerol ⇌ UDP + Monoglucosyl-1,2 diisopentadecanoylglycerol in the cytoplasm. isopentadecanoyl-UDP-glucosyltransferase (monoglucosyl) (EC 2.4.1.315), encoded by COBRAProtein500 [BMD_1644].
- UDP-glucose + Monoglucosyl-1,2 diisopentadecanoylglycerol ⇌ UDP + Diglucosyl-1,2 diisopentadecanoylglycerol in the cytoplasm. isopentadecanoyl-UDP-glucosyltransferase (diglucosyl), encoded by COBRAProtein1100 [BMD_1450].
- Diglucosyl-1,2 diisopentadecanoylglycerol + 24 CDP-glycerol ⇌ 24 CMP + Isopentadecanoyllipoteichoic acid (n=24), linked, unsubstituted in the cytoplasm. isopentadecanoyl-lipoteichoic acid synthesis (n=24), linked, unsubstituted (EC 2.7.8.33, 2.7.8.35), encoded by COBRAProtein1101 [BMD_5112].
- 24 UDP-glucose + Isopentadecanoyllipoteichoic acid (n=24), linked, unsubstituted ⇌ 24 UDP + Isopentadecanoyllipoteichoic acid (n=24), linked, glucose substituted in the cytoplasm. isopentadecanoyl-lipoteichoic acid synthesis (n=24), linked, glucose substituted (EC 2.4.1.187), encoded by COBRAProtein1091 [BMD_5115].
- 24 UDP-N-acetyl-D-glucosamine + Isopentadecanoyllipoteichoic acid (n=24), linked, unsubstituted ⇌ 24 UDP + Isopentadecanoyllipoteichoic acid (n=24), linked, N-acetyl-D-glucosamine in the cytoplasm. isopentadecanoyl-lipoteichoic acid synthesis (n=24), linked, N-acetylglucosamine substituted (EC 2.7.8.0), encoded by COBRAProtein1099 [BMD_5109].
- UDP-glucose + 1,2-Dianteisopentadecanoyl-sn-glycerol ⇌ UDP + Monoglucosyl-1,2 dianteisopentadecanoylglycerol in the cytoplasm. anteisopentadecanoyl-UDP-glucosyltransferase (monoglucosyl) (EC 2.4.1.315), encoded by COBRAProtein500 [BMD_1644].
- UDP-glucose + Monoglucosyl-1,2 dianteisopentadecanoylglycerol ⇌ UDP + Diglucosyl-1,2 dianteisopentadecanoylglycerol in the cytoplasm. anteisopentadecanoyl-UDP-glucosyltransferase (diglucosyl), encoded by COBRAProtein1100 [BMD_1450].
- Diglucosyl-1,2 dianteisopentadecanoylglycerol + 24 CDP-glycerol ⇌ 24 CMP + Anteisopentadecanoyllipoteichoic acid (n=24), linked, unsubstituted in the cytoplasm. anteisopentadecanoyl-lipoteichoic acid synthesis (n=24), linked, unsubstituted (EC 2.7.8.33, 2.7.8.35), encoded by COBRAProtein1101 [BMD_5112].